A KEGG organism pathway
Organism: Methanosphaera sp. BMS (Prokaryotes > Archaea > Methanobacteriota > Methanosphaera)
The steps and any description are KEGG's general ones. This genome's genes are matched to them by orthology.
Only part of this genome's gene assignments is listed here.

Reactions:
- Acetoacetyl-CoA => Acetyl-CoA. 2 Acetyl-CoA <=> CoA + Acetoacetyl-CoA (R00238, EC 2.3.1.9). Catalysed by acetyl-CoA C-acetyltransferase: AW729_06550.
- Enzyme N6-(dihydrolipoyl)lysine => Enzyme N6-(lipoyl)lysine. Enzyme N6-(dihydrolipoyl)lysine + NAD+ <=> Enzyme N6-(lipoyl)lysine + NADH + H+ (R07618, EC 1.8.1.4). Catalysed by dihydrolipoyl dehydrogenase: AW729_10505.

The pathway described above: Lysine degradation - Methanosphaera sp. BMS
KEGG pathway metb00310
Class: Metabolism > Amino acid metabolism
